Pathway: Amino sugar and nucleotide sugar metabolism - Curtobacterium sp. TC1
KEGG pathway curo00520
Organism: Curtobacterium sp. TC1 (Prokaryotes > Bacteria > Actinomycetota > Curtobacterium)
The steps and any description are KEGG's general ones. This genome's genes are matched to them by orthology.
Only part of this genome's gene assignments is listed here.
Class: Metabolism > Glycan biosynthesis and metabolism

UDP-GlcNAc biosynthesis, prokaryotes, Fru-6P => UDP-GlcNAc (module M00909, complete in this genome):
1) D-Fructose 6-phosphate => D-Glucosamine 6-phosphate. Reaction R00768.
2) D-Glucosamine 6-phosphate <=> alpha-D-Glucosamine 1-phosphate. Reaction R02060.
3) alpha-D-Glucosamine 1-phosphate => N-Acetyl-alpha-D-glucosamine 1-phosphate. Acetyl-CoA + alpha-D-Glucosamine 1-phosphate <=> CoA + N-Acetyl-alpha-D-glucosamine 1-phosphate (R05332, EC 2.3.1.157). Catalysed by bifunctional UDP-N-acetylglucosamine pyrophosphorylase / glucosamine-1-phosphate N-acetyltransferase: glmU (KZI27_05685).
4) N-Acetyl-alpha-D-glucosamine 1-phosphate => UDP-N-acetyl-alpha-D-glucosamine. UTP + N-Acetyl-alpha-D-glucosamine 1-phosphate <=> Diphosphate + UDP-N-acetyl-alpha-D-glucosamine (R00416, EC 2.7.7.23). Catalysed by bifunctional UDP-N-acetylglucosamine pyrophosphorylase / glucosamine-1-phosphate N-acetyltransferase: glmU.

Further reactions:
alpha-D-Glucose 6-phosphate <=> D-Glucose 1-phosphate. D-Glucose 1-phosphate <=> alpha-D-Glucose 6-phosphate (R00959, EC 5.4.2.2). Catalysed by phosphoglucomutase: pgm (KZI27_04925).
UDP-glucose <=> UDP-alpha-D-galactose (R00291, EC 5.1.3.2). Catalysed by UDP-glucose 4-epimerase: galE (KZI27_13450).

Modules complete in this genome:
UDP-GlcNAc biosynthesis, prokaryotes, Fru-6P => UDP-GlcNAc (M00909)
UDP-MurNAc biosynthesis, Fru-6P => UDP-MurNAc (M00995)
